mutant_thrA (IdunBurgos/SteadierCom-Case-Studies): Cell Envelope Biosynthesis
Organism: an organism or community that the file does not name
138 reactions and 58 genes.
The model file names no subsystems; reactions are grouped by the subsystem or pathway that their identifiers have in BiGG, VMH, KEGG or MetaCyc, so a group may be only a fragment of its pathway.

1. Phosphoglucosamine mutase, EC 5.4.2.10
   D-Glucosamine 1-phosphate <-> D-Glucosamine 6-phosphate  (cytosol)
   Genes: glmM

2. Glutamate racemase, EC 5.1.1.3
   D-Glutamate <-> L-Glutamate  (cytosol)
   Genes: murI

3. DTDP-4-amino-4,6-dideoxy-D-glucose transaminase, EC 2.6.1.59
   DTDP-4-dehydro-6-deoxy-D-glucose + L-Glutamate -> 2-Oxoglutarate + DTDP-4-amino-4,6-dideoxy-D-galactose  (cytosol)
   Genes: wecE

4. DTDP-4-amino-4,6-dideoxy-D-glucose acetyltransferase, EC 2.3.1.210
   Acetyl-CoA + DTDP-4-amino-4,6-dideoxy-D-galactose -> CoA + DTDP-4-acetamido-4,6-dideoxy-D-galactose + H+  (cytosol)
   Genes: wecD

5. DTDP-N-4-acetamido-4,6-dideoxy-D-galactose transferase, EC 2.4.1.325
   DTDP-4-acetamido-4,6-dideoxy-D-galactose + Undecaprenyl-diphospho-N-acetylglucosamine-N-acetylmannosaminuronate -> DTDP + H+ + Undecaprenyl-diphospho N-acetylglucosamine-N-acetylmannosaminuronate-N-acetamido-4,6-dideoxy-D-galactose  (cytosol)
   Genes: wecF

6. Glucose-1-phosphate thymidylyltransferase, EC 2.7.7.24
   DTTP + D-Glucose 1-phosphate + H+ -> DTDPglucose + Diphosphate  (cytosol)
   Genes: rfbA or rffH

7. DTDPglucose 4,6-dehydratase, EC 4.2.1.46
   DTDPglucose -> DTDP-4-dehydro-6-deoxy-D-glucose + H2O  (cytosol)
   Genes: rffG or rfbB

8. DTDP-4-dehydrorhamnose 3,5-epimerase, EC 5.1.3.13
   DTDP-4-dehydro-6-deoxy-D-glucose -> DTDP-4-dehydro-6-deoxy-L-mannose  (cytosol)
   Genes: rfbC

9. DTDP-4-dehydrorhamnose reductase, EC 1.1.1.133
   DTDP-4-dehydro-6-deoxy-L-mannose + H+ + NADPH -> DTDP-L-rhamnose + NADP+  (cytosol)
   Genes: rfbD

10. UDPgalactopyranose mutase, EC 5.4.99.9
   UDPgalactose -> UDP-D-galacto-1,4-furanose  (cytosol)
   Genes: glf

11. UTP-glucose-1-phosphate uridylyltransferase (irreversible), EC 2.7.7.9, 2.7.7.64
   D-Glucose 1-phosphate + H+ + UTP -> Diphosphate + UDPglucose  (cytosol)
   Genes: galU

12. UDPglucose 6-dehydrogenase, EC 1.1.1.22
   H2O + 2 NAD+ + UDPglucose -> 3 H+ + 2 NADH + UDP-D-glucuronate  (cytosol)
   Genes: ugd

13. Undecaprenyl-phosphate glucose phosphotransferase
   Undecaprenyl phosphate + UDPglucose <-> Undecaprenol-diphosphate-glucose + UMP  (cytosol)
   Genes: wcaJ

14. Glucosamine-1-phosphate N-acetyltransferase, EC 2.3.1.4, 2.3.1.157
   Acetyl-CoA + D-Glucosamine 1-phosphate -> N-Acetyl-D-glucosamine 1-phosphate + CoA + H+  (cytosol)
   Genes: glmU

15. UDP-N-acetylglucosamine diphosphorylase, EC 2.7.7.23
   N-Acetyl-D-glucosamine 1-phosphate + H+ + UTP -> Diphosphate + UDP-N-acetyl-D-glucosamine  (cytosol)
   Genes: glmU

16. UDP-N-acetylglucosamine 1-carboxyvinyltransferase, EC 2.5.1.7
   Phosphoenolpyruvate + UDP-N-acetyl-D-glucosamine -> Phosphate + UDP-N-acetyl-3-O-(1-carboxyvinyl)-D-glucosamine  (cytosol)
   Genes: murA

17. UDP-N-acetylenolpyruvoylglucosamine reductase, EC 1.3.1.98
   H+ + NADPH + UDP-N-acetyl-3-O-(1-carboxyvinyl)-D-glucosamine -> NADP+ + UDP-N-acetylmuramate  (cytosol)
   Genes: murB

18. UDP-N-acetylmuramoyl-L-alanine synthetase, EC 6.3.2.8
   L-Alanine + ATP + UDP-N-acetylmuramate -> ADP + H+ + Phosphate + UDP-N-acetylmuramoyl-L-alanine  (cytosol)
   Genes: murC

19. UDP-N-acetylmuramoyl-L-alanyl-D-glutamate synthetase, EC 6.3.2.9
   ATP + D-Glutamate + UDP-N-acetylmuramoyl-L-alanine -> ADP + H+ + Phosphate + UDP-N-acetylmuramoyl-L-alanyl-D-glutamate  (cytosol)
   Genes: murD

20. UDP-N-acetylmuramoyl-L-alanyl-D-glutamyl-meso-2,6-diaminopimelate synthetase, EC 6.3.2.13
   Meso-2,6-Diaminoheptanedioate + ATP + UDP-N-acetylmuramoyl-L-alanyl-D-glutamate -> ADP + H+ + Phosphate + UDP-N-acetylmuramoyl-L-alanyl-D-gamma-glutamyl-meso-2,6-diaminopimelate  (cytosol)
   Genes: murE

21. UDP-N-acetylmuramoyl-L-alanyl-D-glutamyl-meso-2,6-diaminopimeloyl-D-alanyl-D-alanine synthetase, EC 6.3.2.10
   D-Alanyl-D-alanine + ATP + UDP-N-acetylmuramoyl-L-alanyl-D-gamma-glutamyl-meso-2,6-diaminopimelate -> ADP + H+ + Phosphate + UDP-N-acetylmuramoyl-L-alanyl-D-glutamyl-meso-2,6-diaminopimeloyl-D-alanyl-D-alanine  (cytosol)
   Genes: murF

22. Phospho-N-acetylmuramoyl-pentapeptide-transferase (meso-2,6-diaminopimelate), EC 2.7.8.13
   Undecaprenyl phosphate + UDP-N-acetylmuramoyl-L-alanyl-D-glutamyl-meso-2,6-diaminopimeloyl-D-alanyl-D-alanine -> Undecaprenyl-diphospho-N-acetylmuramoyl-L-alanyl-D-glutamyl-meso-2,6-diaminopimeloyl-D-alanyl-D-alanine + UMP  (cytosol)
   Genes: mraY

23. UDP-N-acetylglucosamine-N-acetylmuramyl-(pentapeptide)pyrophosphoryl-undecaprenol N-acetylglucosamine transferase, EC 2.4.1.227
   UDP-N-acetyl-D-glucosamine + Undecaprenyl-diphospho-N-acetylmuramoyl-L-alanyl-D-glutamyl-meso-2,6-diaminopimeloyl-D-alanyl-D-alanine -> H+ + Undecaprenyl-diphospho-N-acetylmuramoyl-(N-acetylglucosamine)-L-ala-D-glu-meso-2,6-diaminopimeloyl-D-ala-D-ala + UDP  (cytosol)
   Genes: murG

24. UDP-N-acetylglucosamine 2-epimerase, EC 5.1.3.14
   UDP-N-acetyl-D-glucosamine <-> UDP-N-acetyl-D-mannosamine  (cytosol)
   Genes: wecB

25. UDP-N-acetyl-D-mannosamine oxidoreductase, EC 1.1.1.336
   H2O + 2 NAD+ + UDP-N-acetyl-D-mannosamine -> 3 H+ + 2 NADH + UDP-N-acetyl-D-mannosaminouronate  (cytosol)
   Genes: wecC

26. UDP-N-acetyl-D-mannosaminuronic acid transferase, EC 2.4.1.180
   UDP-N-acetyl-D-mannosaminouronate + Undecaprenyl diphospho N-acetyl-glucosamine -> H+ + UDP + Undecaprenyl-diphospho-N-acetylglucosamine-N-acetylmannosaminuronate  (cytosol)
   Genes: wecG

27. UDP-N-acetylglucosamine:undecaprenylphosphate N-acetylglucosamine -1-phosphate transferase
   UDP-N-acetyl-D-glucosamine + Undecaprenyl phosphate -> UMP + Undecaprenyl diphospho N-acetyl-glucosamine  (cytosol)
   Genes: wecA

28. Poly-?-1,6-N-acetyl-D-glucosamine synthase
   Poly-?-1,6-N-acetyl-D-glucosamine + UDP <-> UDP-N-acetyl-D-glucosamine  (cytosol)
   Genes: pgaD and pgaC

29. Glutamine-fructose-6-phosphate transaminase, EC 2.6.1.16
   D-Fructose 6-phosphate + L-Glutamine -> D-Glucosamine 6-phosphate + L-Glutamate  (cytosol)
   Genes: glmS

30. Ethanolamine ammonia-lyase, EC 4.3.1.7
   Ethanolamine -> Acetaldehyde + Ammonium  (cytosol)
   Genes: eutB and eutC

31. Myo-inositol 1-phosphatase, EC 3.1.3.25
   H2O + 1D-myo-Inositol 1-phosphate -> Myo-Inositol + Phosphate  (cytosol)
   Genes: suhB

32. Fatty-acid-CoA ligase (hexadecanoate transport via vectoral Co-A coupling)
   ATP [cytosol] + CoA [cytosol] + H+ [periplasm] + Hexadecanoate (n-C16:0) [periplasm] -> AMP [cytosol] + H+ [cytosol] + Palmitoyl-CoA (n-C16:0CoA) [cytosol] + Diphosphate [cytosol]
   Genes: fadK or fadD

33. Fatty-acid-CoA thioesterase (hexadecanoate), EC 3.1.2.22, 3.1.2.2
   H2O + Palmitoyl-CoA (n-C16:0CoA) -> CoA + H+ + Hexadecanoate (n-C16:0)  (cytosol)
   Genes: tesB

34. Acyl-[acyl-carrier-protein] synthetase  (n-C16:0), EC 6.2.1.20
   Acyl carrier protein + ATP + Hexadecanoate (n-C16:0) -> AMP + Palmitoyl-ACP (n-C16:0ACP) + Diphosphate  (cytosol)
   Genes: acpP and aas

35. 3-oxoacyl-[acyl-carrier-protein] synthase (n-C18:0), EC 2.3.1.41
   H+ + Malonyl-[acyl-carrier protein] + Palmitoyl-ACP (n-C16:0ACP) -> 3-Oxooctadecanoyl-[acyl-carrier protein] + Acyl carrier protein + CO2  (cytosol)
   Genes: fabF or fabB

36. 3-oxoacyl-[acyl-carrier-protein] reductase (n-C18:0), EC 1.1.1.100
   3-Oxooctadecanoyl-[acyl-carrier protein] + H+ + NADPH <-> (R)-3-Hydroxyoctadecanoyl-[acyl-carrier protein] + NADP+  (cytosol)
   Genes: fabG

37. 3-hydroxyacyl-[acyl-carrier-protein] dehydratase (n-C18:0), EC 4.2.1.61, 4.2.1.-, 2.3.1.-
   (R)-3-Hydroxyoctadecanoyl-[acyl-carrier protein] -> H2O + Trans-octadec-2-enoyl-[acyl-carrier protein]  (cytosol)
   Genes: fabA or fabZ

38. Enoyl-[acyl-carrier-protein] reductase (NADH) (n-C18:0), EC 1.3.1.9
   H+ + NADH + Trans-octadec-2-enoyl-[acyl-carrier protein] -> NAD+ + Octadecanoyl-ACP (n-C18:0ACP)  (cytosol)
   Genes: fabI

39. Enoyl-[acyl-carrier-protein] reductase (NADPH) (n-C18:0), EC 1.3.1.10
   H+ + NADPH + Trans-octadec-2-enoyl-[acyl-carrier protein] -> NADP+ + Octadecanoyl-ACP (n-C18:0ACP)  (cytosol)
   Genes: fabI

40. Acyl-[acyl-carrier-protein] synthetase (n-C14:0), EC 6.2.1.20
   Acyl carrier protein + ATP + Tetradecanoate (n-C14:0) -> AMP + Myristoyl-ACP (n-C14:0ACP) + Diphosphate  (cytosol)
   Genes: acpP and aas

41. 3-oxoacyl-[acyl-carrier-protein] synthase (n-C16:0), EC 2.3.1.86
   H+ + Malonyl-[acyl-carrier protein] + Myristoyl-ACP (n-C14:0ACP) -> 3-Oxohexadecanoyl-[acyl-carrier protein] + Acyl carrier protein + CO2  (cytosol)
   Genes: fabB or fabF

42. 3-oxoacyl-[acyl-carrier-protein] reductase (n-C16:0), EC 2.3.1.86, 2.3.1.-, 2.3.1.85, 1.1.1.100
   3-Oxohexadecanoyl-[acyl-carrier protein] + H+ + NADPH <-> R-3-hydroxypalmitoyl-[acyl-carrier protein] + NADP+  (cytosol)
   Genes: fabG

43. 3-hydroxyacyl-[acyl-carrier-protein] dehydratase (n-C16:0), EC 2.3.1.85, 2.3.1.86, 4.2.1.61, 4.2.1.59, 2.3.1.-
   R-3-hydroxypalmitoyl-[acyl-carrier protein] -> H2O + Trans-Hexadec-2-enoyl-[acyl-carrier protein]  (cytosol)
   Genes: fabA or fabZ

44. Enoyl-[acyl-carrier-protein] reductase (NADPH) (n-C16:0), EC 1.3.1.10
   H+ + NADPH + Trans-Hexadec-2-enoyl-[acyl-carrier protein] -> NADP+ + Palmitoyl-ACP (n-C16:0ACP)  (cytosol)
   Genes: fabI

45. Fatty-acyl-ACP hydrolase, EC 3.1.2.14
   H2O + Palmitoyl-ACP (n-C16:0ACP) -> Acyl carrier protein + H+ + Hexadecanoate (n-C16:0)  (cytosol)
   Genes: acpH

46. Acyl-[acyl-carrier-protein] synthetase  (n-C14:1), EC 6.2.1.20
   Acyl carrier protein + ATP + Tetradecenoate (n-C14:1) -> AMP + Diphosphate + Cis-tetradec-7-enoyl-[acyl-carrier protein] (n-C14:1)  (cytosol)
   Genes: acpP and aas

47. 3-oxoacyl-[acyl-carrier-protein] synthase (n-C16:1), EC 2.3.1.41
   H+ + Malonyl-[acyl-carrier protein] + Cis-tetradec-7-enoyl-[acyl-carrier protein] (n-C14:1) -> 3-oxo-cis-palm-9-eoyl-[acyl-carrier protein] + Acyl carrier protein + CO2  (cytosol)
   Genes: fabB

48. 3-oxoacyl-[acyl-carrier-protein] reductase (n-C16:1), EC 1.1.1.100
   3-oxo-cis-palm-9-eoyl-[acyl-carrier protein] + H+ + NADPH -> (R)-3-hydroxy-cis-palm-9-eoyl-[acyl-carrier protein] + NADP+  (cytosol)
   Genes: fabG

49. 3-hydroxyacyl-[acyl-carrier-protein] dehydratase (n-C16:1), EC 4.2.1.61
   (R)-3-hydroxy-cis-palm-9-eoyl-[acyl-carrier protein] -> H2O + Trans-3-cis-9-palmitoleoyl-[acyl-carrier protein]  (cytosol)
   Genes: fabA or fabZ

50. Enoyl-[acyl-carrier-protein] reductase (NADH) (n-C16:1), EC 1.3.1.9
   H+ + NADH + Trans-3-cis-9-palmitoleoyl-[acyl-carrier protein] -> Cis-hexadec-9-enoyl-[acyl-carrier protein] (n-C16:1) + NAD+  (cytosol)
   Genes: fabI

51. 3-oxoacyl-[acyl-carrier-protein] synthase (n-C18:1), EC 2.3.1.179
   H+ + Cis-hexadec-9-enoyl-[acyl-carrier protein] (n-C16:1) + Malonyl-[acyl-carrier protein] -> 3-oxo-cis-vacc-11-enoyl-[acyl-carrier protein] + Acyl carrier protein + CO2  (cytosol)
   Genes: fabF

52. 3-oxoacyl-[acyl-carrier-protein] reductase (n-C18:1), EC 1.1.1.100
   3-oxo-cis-vacc-11-enoyl-[acyl-carrier protein] + H+ + NADPH -> (R)-3-hydroxy-cis-vacc-11-enoyl-[acyl-carrier protein] + NADP+  (cytosol)
   Genes: fabG

53. 3-hydroxyacyl-[acyl-carrier-protein] dehydratase (n-C18:1), EC 4.2.1.61
   (R)-3-hydroxy-cis-vacc-11-enoyl-[acyl-carrier protein] -> H2O + Trans-3-cis-11-vacceoyl-[acyl-carrier protein]  (cytosol)
   Genes: fabA or fabZ

54. Enoyl-[acyl-carrier-protein] reductase (NADH) (n-C18:1), EC 1.3.1.9
   H+ + NADH + Trans-3-cis-11-vacceoyl-[acyl-carrier protein] -> NAD+ + Cis-octadec-11-enoyl-[acyl-carrier protein] (n-C18:1)  (cytosol)
   Genes: fabI

55. Enoyl-[acyl-carrier-protein] reductase (NADPH) (n-C18:1), EC 1.3.1.10
   H+ + NADPH + Trans-3-cis-11-vacceoyl-[acyl-carrier protein] -> NADP+ + Cis-octadec-11-enoyl-[acyl-carrier protein] (n-C18:1)  (cytosol)
   Genes: fabI

56. Acyl-[acyl-carrier-protein] synthetase  (n-C16:1)
   Acyl carrier protein + ATP + Hexadecenoate (n-C16:1) -> AMP + Cis-hexadec-9-enoyl-[acyl-carrier protein] (n-C16:1) + Diphosphate  (cytosol)
   Genes: aas and acpP

57. Fatty-acyl-ACP hydrolase, EC 3.1.2.14
   H2O + Cis-hexadec-9-enoyl-[acyl-carrier protein] (n-C16:1) -> Acyl carrier protein + H+ + Hexadecenoate (n-C16:1)  (cytosol)
   Genes: acpH

58. Acyl-[acyl-carrier-protein] synthetase  (n-C18:1)
   Acyl carrier protein + ATP + Octadecenoate (n-C18:1) -> AMP + Cis-octadec-11-enoyl-[acyl-carrier protein] (n-C18:1) + Diphosphate  (cytosol)
   Genes: acpP and aas

59. Acyl-[acyl-carrier-protein] synthetase  (n-C10:0), EC 6.2.1.20
   Acyl carrier protein + ATP + Decanoate (n-C10:0) -> AMP + Decanoyl-ACP (n-C10:0ACP) + Diphosphate  (cytosol)
   Genes: acpP and aas

60. 3-oxoacyl-[acyl-carrier-protein] synthase (n-C12:0), EC 2.3.1.86
   Decanoyl-ACP (n-C10:0ACP) + H+ + Malonyl-[acyl-carrier protein] -> 3-Oxododecanoyl-[acyl-carrier protein] + Acyl carrier protein + CO2  (cytosol)
   Genes: fabF or fabB

61. 3-oxoacyl-[acyl-carrier-protein] reductase (n-C12:0), EC 2.3.1.86, 2.3.1.-, 2.3.1.85, 1.1.1.100
   3-Oxododecanoyl-[acyl-carrier protein] + H+ + NADPH <-> (R)-3-Hydroxydodecanoyl-[acyl-carrier protein] + NADP+  (cytosol)
   Genes: fabG

62. 3-hydroxyacyl-[acyl-carrier-protein] dehydratase (n-C12:0), EC 2.3.1.85, 4.2.1.58, 4.2.1.60, 2.3.1.86, 4.2.1.61, 4.2.1.59, 2.3.1.-
   (R)-3-Hydroxydodecanoyl-[acyl-carrier protein] -> H2O + Trans-Dodec-2-enoyl-[acyl-carrier protein]  (cytosol)
   Genes: fabZ or fabA

63. Enoyl-[acyl-carrier-protein] reductase (NADPH) (n-C12:0), EC 2.3.1.86
   H+ + NADPH + Trans-Dodec-2-enoyl-[acyl-carrier protein] -> Dodecanoyl-ACP (n-C12:0ACP) + NADP+  (cytosol)
   Genes: fabI

64. 3-oxoacyl-[acyl-carrier-protein] synthase (n-C14:0), EC 2.3.1.86
   Dodecanoyl-ACP (n-C12:0ACP) + H+ + Malonyl-[acyl-carrier protein] -> 3-Oxotetradecanoyl-[acyl-carrier protein] + Acyl carrier protein + CO2  (cytosol)
   Genes: fabB or fabF

65. 3-oxoacyl-[acyl-carrier-protein] reductase (n-C14:0), EC 2.3.1.86, 2.3.1.-, 2.3.1.85, 1.1.1.100
   3-Oxotetradecanoyl-[acyl-carrier protein] + H+ + NADPH <-> (R)-3-Hydroxytetradecanoyl-[acyl-carrier protein] + NADP+  (cytosol)
   Genes: fabG

66. 3-hydroxyacyl-[acyl-carrier-protein] dehydratase (n-C14:0), EC 2.3.1.85, 2.3.1.86, 4.2.1.61, 4.2.1.59, 2.3.1.-
   (R)-3-Hydroxytetradecanoyl-[acyl-carrier protein] -> H2O + Trans-Tetradec-2-enoyl-[acyl-carrier protein]  (cytosol)
   Genes: fabA or fabZ

67. Enoyl-[acyl-carrier-protein] reductase (NADH) (n-C14:0), EC 2.3.1.-
   H+ + NADH + Trans-Tetradec-2-enoyl-[acyl-carrier protein] -> Myristoyl-ACP (n-C14:0ACP) + NAD+  (cytosol)
   Genes: fabI

68. Fatty-acyl-ACP hydrolase, EC 3.1.2.14
   H2O + Myristoyl-ACP (n-C14:0ACP) -> Acyl carrier protein + H+ + Tetradecanoate (n-C14:0)  (cytosol)
   Genes: acpH

69. Acyl-[acyl-carrier-protein] synthetase  (n-C8:0), EC 6.2.1.
   Acyl carrier protein + ATP + Octanoate (n-C8:0) -> AMP + Octanoyl-ACP (n-C8:0ACP) + Diphosphate  (cytosol)
   Genes: acpP and aas

70. 3-oxoacyl-[acyl-carrier-protein] synthase (n-C10:0), EC 2.3.1.86
   H+ + Malonyl-[acyl-carrier protein] + Octanoyl-ACP (n-C8:0ACP) -> 3-Oxodecanoyl-[acyl-carrier protein] + Acyl carrier protein + CO2  (cytosol)
   Genes: fabB or fabF

71. 3-oxoacyl-[acyl-carrier-protein] reductase (n-C10:0), EC 2.3.1.86, 2.3.1.-, 2.3.1.85, 1.1.1.100
   3-Oxodecanoyl-[acyl-carrier protein] + H+ + NADPH <-> (R)-3-Hydroxydecanoyl-[acyl-carrier protein] + NADP+  (cytosol)
   Genes: fabG

72. 3-hydroxyacyl-[acyl-carrier-protein] dehydratase (n-C10:0), EC 2.3.1.85, 4.2.1.58, 4.2.1.60, 2.3.1.86, 4.2.1.61, 4.2.1.59, 2.3.1.-
   (R)-3-Hydroxydecanoyl-[acyl-carrier protein] -> H2O + Trans-Dec-2-enoyl-[acyl-carrier protein]  (cytosol)
   Genes: fabA or fabZ

73. Trans-2-decenoyl-ACP isomerase
   Trans-Dec-2-enoyl-[acyl-carrier protein] <-> Cis-dec-3-enoyl-[acyl-carrier protein] (n-C10:1)  (cytosol)
   Genes: fabA

74. 3-oxoacyl-[acyl-carrier-protein] synthase (n-C12:1), EC 2.3.1.41
   Cis-dec-3-enoyl-[acyl-carrier protein] (n-C10:1) + H+ + Malonyl-[acyl-carrier protein] -> 3-oxo-cis-dodec-5-enoyl-[acyl-carrier protein] + Acyl carrier protein + CO2  (cytosol)
   Genes: fabB

75. 3-oxoacyl-[acyl-carrier-protein] reductase (n-C12:1), EC 1.1.1.100
   3-oxo-cis-dodec-5-enoyl-[acyl-carrier protein] + H+ + NADPH -> (R)-3-hydroxy-cis-dodec-5-enoyl-[acyl-carrier protein] + NADP+  (cytosol)
   Genes: fabG

76. 3-hydroxyacyl-[acyl-carrier-protein] dehydratase (n-C12:1), EC 4.2.1.61
   (R)-3-hydroxy-cis-dodec-5-enoyl-[acyl-carrier protein] -> H2O + Trans-3-cis-5-dodecenoyl-[acyl-carrier protein]  (cytosol)
   Genes: fabA or fabZ

77. Enoyl-[acyl-carrier-protein] reductase (NADPH) (n-C12:1), EC 1.3.1.10
   H+ + NADPH + Trans-3-cis-5-dodecenoyl-[acyl-carrier protein] -> Cis-dodec-5-enoyl-[acyl-carrier protein] (n-C12:1) + NADP+  (cytosol)
   Genes: fabI

78. 3-oxoacyl-[acyl-carrier-protein] synthase (n-C14:1), EC 2.3.1.41
   Cis-dodec-5-enoyl-[acyl-carrier protein] (n-C12:1) + H+ + Malonyl-[acyl-carrier protein] -> 3-oxo-cis-myristol-7-eoyl-[acyl-carrier protein] + Acyl carrier protein + CO2  (cytosol)
   Genes: fabB

79. 3-oxoacyl-[acyl-carrier-protein] reductase (n-C14:1), EC 1.1.1.100
   3-oxo-cis-myristol-7-eoyl-[acyl-carrier protein] + H+ + NADPH -> (R)-3-hydroxy-cis-myristol-7-eoyl-[acyl-carrier protein] + NADP+  (cytosol)
   Genes: fabG

80. 3-hydroxyacyl-[acyl-carrier-protein] dehydratase (n-C14:1), EC 4.2.1.61
   (R)-3-hydroxy-cis-myristol-7-eoyl-[acyl-carrier protein] -> H2O + Trans-3-cis-7-myristoleoyl-[acyl-carrier protein]  (cytosol)
   Genes: fabA or fabZ

81. Enoyl-[acyl-carrier-protein] reductase (NADPH) (n-C14:1), EC 1.3.1.10
   H+ + NADPH + Trans-3-cis-7-myristoleoyl-[acyl-carrier protein] -> NADP+ + Cis-tetradec-7-enoyl-[acyl-carrier protein] (n-C14:1)  (cytosol)
   Genes: fabI

82. Fatty-acyl-ACP hydrolase, EC 3.1.2.14
   H2O + Cis-tetradec-7-enoyl-[acyl-carrier protein] (n-C14:1) -> Acyl carrier protein + H+ + Tetradecenoate (n-C14:1)  (cytosol)
   Genes: acpH

83. Acyl-[acyl-carrier-protein] synthetase  (n-C18:0), EC 6.2.1.20
   Acyl carrier protein + ATP + Octadecanoate (n-C18:0) -> AMP + Octadecanoyl-ACP (n-C18:0ACP) + Diphosphate  (cytosol)
   Genes: acpP and aas

84. Acyl-[acyl-carrier-protein] synthetase  (n-C12:0), EC 6.2.1.
   Acyl carrier protein + ATP + Dodecanoate (n-C12:0) -> AMP + Dodecanoyl-ACP (n-C12:0ACP) + Diphosphate  (cytosol)
   Genes: acpP and aas

85. Fatty-acyl-ACP hydrolase, EC 3.1.2.21
   Dodecanoyl-ACP (n-C12:0ACP) + H2O -> Acyl carrier protein + Dodecanoate (n-C12:0) + H+  (cytosol)
   Genes: acpH

86. Enoyl-[acyl-carrier-protein] reductase (NADH) (n-C14:1), EC 1.3.1.9
   H+ + NADH + Trans-3-cis-7-myristoleoyl-[acyl-carrier protein] -> NAD+ + Cis-tetradec-7-enoyl-[acyl-carrier protein] (n-C14:1)  (cytosol)
   Genes: fabI

87. Enoyl-[acyl-carrier-protein] reductase (NADH) (n-C12:1), EC 1.3.1.9
   H+ + NADH + Trans-3-cis-5-dodecenoyl-[acyl-carrier protein] -> Cis-dodec-5-enoyl-[acyl-carrier protein] (n-C12:1) + NAD+  (cytosol)
   Genes: fabI

88. Enoyl-[acyl-carrier-protein] reductase (NADPH) (n-C10:0), EC 2.3.1.86
   H+ + NADPH + Trans-Dec-2-enoyl-[acyl-carrier protein] -> Decanoyl-ACP (n-C10:0ACP) + NADP+  (cytosol)
   Genes: fabI

89. Fatty-acyl-ACP hydrolase, EC 3.1.2.21
   Decanoyl-ACP (n-C10:0ACP) + H2O -> Acyl carrier protein + Decanoate (n-C10:0) + H+  (cytosol)
   Genes: acpH

90. Enoyl-[acyl-carrier-protein] reductase (NADH) (n-C10:0), EC 2.3.1.-
   H+ + NADH + Trans-Dec-2-enoyl-[acyl-carrier protein] -> Decanoyl-ACP (n-C10:0ACP) + NAD+  (cytosol)
   Genes: fabI

91. Fatty-acyl-ACP hydrolase, EC 3.1.2.21
   H2O + Octanoyl-ACP (n-C8:0ACP) -> Acyl carrier protein + H+ + Octanoate (n-C8:0)  (cytosol)
   Genes: acpH

92. Enoyl-[acyl-carrier-protein] reductase (NADPH) (n-C14:0), EC 2.3.1.86
   H+ + NADPH + Trans-Tetradec-2-enoyl-[acyl-carrier protein] -> Myristoyl-ACP (n-C14:0ACP) + NADP+  (cytosol)
   Genes: fabI

93. Enoyl-[acyl-carrier-protein] reductase (NADH) (n-C12:0), EC 2.3.1.-
   H+ + NADH + Trans-Dodec-2-enoyl-[acyl-carrier protein] -> Dodecanoyl-ACP (n-C12:0ACP) + NAD+  (cytosol)
   Genes: fabI

94. Enoyl-[acyl-carrier-protein] reductase (NADPH) (n-C16:1), EC 1.3.1.10
   H+ + NADPH + Trans-3-cis-9-palmitoleoyl-[acyl-carrier protein] -> Cis-hexadec-9-enoyl-[acyl-carrier protein] (n-C16:1) + NADP+  (cytosol)
   Genes: fabI

95. Enoyl-[acyl-carrier-protein] reductase (NADH) (n-C16:0), EC 1.3.1.9
   H+ + NADH + Trans-Hexadec-2-enoyl-[acyl-carrier protein] -> NAD+ + Palmitoyl-ACP (n-C16:0ACP)  (cytosol)
   Genes: fabI

96. Fatty-acid-CoA ligase (octadecanoate transport via vectoral Co-A coupling)
   ATP [cytosol] + CoA [cytosol] + H+ [periplasm] + Octadecanoate (n-C18:0) [periplasm] -> AMP [cytosol] + H+ [cytosol] + Diphosphate [cytosol] + Stearoyl-CoA (n-C18:0CoA) [cytosol]
   Genes: fadK or fadD

97. Fatty-acid-CoA thioesterase (octadecanoate), EC 3.1.2.2
   H2O + Stearoyl-CoA (n-C18:0CoA) -> CoA + H+ + Octadecanoate (n-C18:0)  (cytosol)
   Genes: tesB

98. Undecaprenyl-diphosphatase
   H2O + Undecaprenyl diphosphate -> H+ + Phosphate + Undecaprenyl phosphate  (cytosol)
   Genes: ybjG or pgpB or bacA

99. Undecaprenyl-diphosphatase (periplasm)
   H2O + Undecaprenyl diphosphate -> H+ + Phosphate + Undecaprenyl phosphate  (periplasm)
   Genes: pgpB or bacA or ybjG

100. Fatty-acid-CoA ligase (octanoate transport via vectoral Co-A coupling)
   ATP [cytosol] + CoA [cytosol] + H+ [periplasm] + Octanoate (n-C8:0) [periplasm] -> AMP [cytosol] + H+ [cytosol] + Octanoyl-CoA (n-C8:0CoA) [cytosol] + Diphosphate [cytosol]
   Genes: fadD or fadK

101. Fatty-acid-CoA thioesterase (octanoate)
   H2O + Octanoyl-CoA (n-C8:0CoA) -> CoA + H+ + Octanoate (n-C8:0)  (cytosol)
   Genes: tesB

102. Fatty-acid-CoA ligase (hexanoate transport via vectoral Co-A coupling)
   ATP [cytosol] + CoA [cytosol] + H+ [periplasm] + Hexanoate (n-C6:0) [periplasm] -> AMP [cytosol] + H+ [cytosol] + Hexanoyl-CoA (n-C6:0CoA) [cytosol] + Diphosphate [cytosol]
   Genes: fadD or fadK

103. Fatty-acid-CoA thioesterase (hexanoate)
   H2O + Hexanoyl-CoA (n-C6:0CoA) -> CoA + H+ + Hexanoate (n-C6:0)  (cytosol)
   Genes: tesB

104. Fatty-acid-CoA ligase (decanoate transport via vectoral Co-A coupling)
   ATP [cytosol] + CoA [cytosol] + Decanoate (n-C10:0) [periplasm] + H+ [periplasm] -> AMP [cytosol] + Decanoyl-CoA (n-C10:0CoA) [cytosol] + H+ [cytosol] + Diphosphate [cytosol]
   Genes: fadD or fadK

105. Fatty-acid-CoA thioesterase (decanoate), EC 3.1.2.2
   Decanoyl-CoA (n-C10:0CoA) + H2O -> CoA + Decanoate (n-C10:0) + H+  (cytosol)
   Genes: tesB

106. Fatty-acid-CoA ligase (dodecanoate transport via vectoral Co-A coupling)
   ATP [cytosol] + CoA [cytosol] + Dodecanoate (n-C12:0) [periplasm] + H+ [periplasm] -> AMP [cytosol] + Dodecanoyl-CoA (n-C12:0CoA) [cytosol] + H+ [cytosol] + Diphosphate [cytosol]
   Genes: fadK or fadD

107. Fatty-acid-CoA thioesterase (dodecanoate), EC 3.1.2.2
   Dodecanoyl-CoA (n-C12:0CoA) + H2O -> CoA + Dodecanoate (n-C12:0) + H+  (cytosol)
   Genes: tesB

108. Fatty-acid-CoA ligase (tetradecanoate transport via vectoral Co-A coupling)
   ATP [cytosol] + CoA [cytosol] + H+ [periplasm] + Tetradecanoate (n-C14:0) [periplasm] -> AMP [cytosol] + H+ [cytosol] + Diphosphate [cytosol] + Tetradecanoyl-CoA (n-C14:0CoA) [cytosol]
   Genes: fadK or fadD

109. Fatty-acid-CoA thioesterase (tetradecanoate), EC 3.1.2.2
   H2O + Tetradecanoyl-CoA (n-C14:0CoA) -> CoA + H+ + Tetradecanoate (n-C14:0)  (cytosol)
   Genes: tesB

110. D-alanine-D-alanine ligase (reversible), EC 6.3.2.4
   2 D-Alanine + ATP <-> ADP + D-Alanyl-D-alanine + H+ + Phosphate  (cytosol)
   Genes: ddlA or ddlB

111. Fatty-acid-CoA ligase (octadecenoate transport via vectoral Co-A coupling)
   ATP [cytosol] + CoA [cytosol] + H+ [periplasm] + Octadecenoate (n-C18:1) [periplasm] -> AMP [cytosol] + H+ [cytosol] + Octadecenoyl-CoA (n-C18:1CoA) [cytosol] + Diphosphate [cytosol]
   Genes: fadD or fadK

112. Fatty-acid-CoA thioesterase (octadecenoate)
   H2O + Octadecenoyl-CoA (n-C18:1CoA) -> CoA + H+ + Octadecenoate (n-C18:1)  (cytosol)
   Genes: tesB

113. Fatty-acid-CoA ligase (tetradecenoate transport via vectoral Co-A coupling)
   ATP [cytosol] + CoA [cytosol] + H+ [periplasm] + Tetradecenoate (n-C14:1) [periplasm] -> AMP [cytosol] + H+ [cytosol] + Diphosphate [cytosol] + Tetradecenoyl-CoA (n-C14:1CoA) [cytosol]
   Genes: fadK or fadD

114. Fatty-acid-CoA thioesterase (tetradecenoate)
   H2O + Tetradecenoyl-CoA (n-C14:1CoA) -> CoA + H+ + Tetradecenoate (n-C14:1)  (cytosol)
   Genes: tesB

115. Fatty-acid-CoA ligase (hexadecenoate transport via vectoral Co-A coupling)
   ATP [cytosol] + CoA [cytosol] + H+ [periplasm] + Hexadecenoate (n-C16:1) [periplasm] -> AMP [cytosol] + H+ [cytosol] + Hexadecenoyl-CoA (n-C16:1CoA) [cytosol] + Diphosphate [cytosol]
   Genes: fadD or fadK

116. Fatty-acid-CoA thioesterase (hexadecenoate)
   H2O + Hexadecenoyl-CoA (n-C16:1CoA) -> CoA + H+ + Hexadecenoate (n-C16:1)  (cytosol)
   Genes: tesB

117. 3-oxoacyl-[acyl-carrier-protein] reductase (n-C4:0), EC 1.1.1.100
   Acetoacetyl-ACP + H+ + NADPH <-> (3R)-3-Hydroxyacyl-[acyl-carrier protein] + NADP+  (cytosol)
   Genes: fabG

118. 3-hydroxyacyl-[acyl-carrier-protein] dehydratase (n-C4:0), EC 4.2.1.58
   (3R)-3-Hydroxyacyl-[acyl-carrier protein] -> But-2-enoyl-[acyl-carrier protein] + H2O  (cytosol)
   Genes: fabA or fabZ

119. Enoyl-[acyl-carrier-protein] reductase (NADPH) (n-C4:0), EC 2.3.1.86
   But-2-enoyl-[acyl-carrier protein] + H+ + NADPH -> Butyryl-ACP (n-C4:0ACP) + NADP+  (cytosol)
   Genes: fabI

120. 3-oxoacyl-[acyl-carrier-protein] synthase (n-C6:0), EC 2.3.1.86
   Butyryl-ACP (n-C4:0ACP) + H+ + Malonyl-[acyl-carrier protein] -> 3-Oxohexanoyl-[acyl-carrier protein] + Acyl carrier protein + CO2  (cytosol)
   Genes: fabF or fabB

121. 3-oxoacyl-[acyl-carrier-protein] reductase (n-C6:0), EC 2.3.1.86, 2.3.1.-, 2.3.1.85, 1.1.1.100
   3-Oxohexanoyl-[acyl-carrier protein] + H+ + NADPH <-> (R)-3-Hydroxyhexanoyl-[acyl-carrier protein] + NADP+  (cytosol)
   Genes: fabG

122. 3-hydroxyacyl-[acyl-carrier-protein] dehydratase (n-C6:0), EC 2.3.1.85, 4.2.1.58, 2.3.1.86, 4.2.1.59, 2.3.1.-
   (R)-3-Hydroxyhexanoyl-[acyl-carrier protein] -> H2O + Trans-Hex-2-enoyl-[acyl-carrier protein]  (cytosol)
   Genes: fabA or fabZ

123. Enoyl-[acyl-carrier-protein] reductase (NADPH) (n-C6:0), EC 2.3.1.86
   H+ + NADPH + Trans-Hex-2-enoyl-[acyl-carrier protein] -> Hexanoyl-ACP (n-C6:0ACP) + NADP+  (cytosol)
   Genes: fabI

124. 3-oxoacyl-[acyl-carrier-protein] synthase (n-C8:0), EC 2.3.1.86
   H+ + Hexanoyl-ACP (n-C6:0ACP) + Malonyl-[acyl-carrier protein] -> 3-Oxooctanoyl-[acyl-carrier protein] + Acyl carrier protein + CO2  (cytosol)
   Genes: fabB or fabF

125. 3-oxoacyl-[acyl-carrier-protein] reductase (n-C8:0), EC 2.3.1.86, 2.3.1.-, 2.3.1.85, 1.1.1.100
   3-Oxooctanoyl-[acyl-carrier protein] + H+ + NADPH <-> (R)-3-Hydroxyoctanoyl-[acyl-carrier protein] + NADP+  (cytosol)
   Genes: fabG

126. 3-hydroxyacyl-[acyl-carrier-protein] dehydratase (n-C8:0), EC 2.3.1.85, 4.2.1.58, 2.3.1.86, 4.2.1.61, 4.2.1.59, 2.3.1.-
   (R)-3-Hydroxyoctanoyl-[acyl-carrier protein] -> H2O + Trans-Oct-2-enoyl-[acyl-carrier protein]  (cytosol)
   Genes: fabA or fabZ

127. Enoyl-[acyl-carrier-protein] reductase (NADPH) (n-C8:0), EC 2.3.1.86
   H+ + NADPH + Trans-Oct-2-enoyl-[acyl-carrier protein] -> NADP+ + Octanoyl-ACP (n-C8:0ACP)  (cytosol)
   Genes: fabI

128. Enoyl-[acyl-carrier-protein] reductase (NADH) (n-C8:0), EC 2.3.1.-
   H+ + NADH + Trans-Oct-2-enoyl-[acyl-carrier protein] -> NAD+ + Octanoyl-ACP (n-C8:0ACP)  (cytosol)
   Genes: fabI

129. Enoyl-[acyl-carrier-protein] reductase (NADH) (n-C6:0), EC 2.3.1.-
   H+ + NADH + Trans-Hex-2-enoyl-[acyl-carrier protein] -> Hexanoyl-ACP (n-C6:0ACP) + NAD+  (cytosol)
   Genes: fabI

130. Enoyl-[acyl-carrier-protein] reductase (NADH) (n-C4:0), EC 2.3.1.-
   But-2-enoyl-[acyl-carrier protein] + H+ + NADH -> Butyryl-ACP (n-C4:0ACP) + NAD+  (cytosol)
   Genes: fabI

131. 5-keto-4-deoxyuronate isomerase
   4-Deoxy-L-threo-5-hexosulose uronate -> 2,5-Diketo-3-deoxy-D-gluconate  (cytosol)
   Genes: kduI

132. ?-D-xyloside xylohydrolase
   H2O + Isoprimeverose -> D-Glucose + D-Xylose  (cytosol)
   Genes: yicI

133. GDP-4-oxo-L-fucose reductase, EC 1.1.1.271
   GDP-4-oxo-L-fucose + H+ + NADPH -> GDP-L-fucose + NADP+  (cytosol)
   Genes: wcaG

134. GDP-D-mannose dehydratase, EC 4.2.1.47
   GDP-D-mannose -> GDP-4-dehydro-6-deoxy-D-mannose + H2O  (cytosol)
   Genes: gmd

135. GDP-4-dehydro-6-deoxy-D-mannose epimerase, EC 5
   GDP-4-dehydro-6-deoxy-D-mannose -> GDP-4-oxo-L-fucose  (cytosol)
   Genes: wcaG

136. Mannose-1-phosphate guanylyltransferase (GDP), EC 2.7.7.22
   GDP + H+ + D-Mannose 1-phosphate -> GDP-D-mannose + Phosphate  (cytosol)
   Genes: cpsB

137. GDP-mannose mannosyl hydrolase
   GDP-D-mannose + H2O -> GDP + H+ + D-Mannose  (cytosol)
   Genes: wcaH

138. GDP-mannose phyrophosphatase, EC 3.6.1.-, 3.6.1.21
   GDP-D-mannose + H2O -> GMP + 2 H+ + D-Mannose 1-phosphate  (cytosol)
   Genes: nudK